De Novo Purine Biosynthesis in Bdellovibrio bacteriovorus HD100
Subsystem of Bdellovibrio bacteriovorus HD100 SEED model (ModelSEED/ProjectNotebooks), a genome-scale metabolic model of Bdellovibrio bacteriovorus HD100. It holds 11 reactions and 11 genes.

reaction | equation | compartment | EC | gene rule | PMID
IMP 1,2-hydrolase (decyclizing) | H2O + IMP <=> FAICAR | cytosol | 3.5.4.10 | peg.2751 | -
10-Formyltetrahydrofolate:5'-phosphoribosyl-5-amino-4- | 10-Formyltetrahydrofolate + AICAR <=> Tetrahydrofolate + FAICAR | cytosol | 2.1.2.3 | peg.2751 | -
10-Formyltetrahydrofolate:5'-phosphoribosylglycinamide | 10-Formyltetrahydrofolate + GAR <=> H+ + Tetrahydrofolate + N-Formyl-GAR | cytosol | 2.1.2.2 | peg.2754 | -
5'-Phosphoribosylformylglycinamide:L-glutamine amido-ligase | H2O + ATP + L-Glutamine + N-Formyl-GAR => ADP + Phosphate + L-Glutamate + H+ + 5'-Phosphoribosylformylglycinamidine | cytosol | 6.3.5.3 | peg.2752 and peg.2753 | -
2-(Formamido)-N1-(5-phosphoribosyl)acetamidine cyclo-ligase | ATP + 5'-Phosphoribosylformylglycinamidine <=> ADP + Phosphate + H+ + AIR | cytosol | 6.3.3.1 | peg.2750 | -
1-(5-Phosphoribosyl)-5-amino-4-carboxyimidazole:L-aspartate ligase | ATP + L-Aspartate + 5'-Phosphoribosyl-4-carboxy-5-aminoimidazole => ADP + Phosphate + 2 H+ + SAICAR | cytosol | 6.3.2.6 | peg.2756 | -
1-(5'-Phosphoribosyl)-5-amino-4-(N-succinocarboxamide)-imidazole | SAICAR <=> Fumarate + AICAR | cytosol | 4.3.2.2 | peg.1777 | -
ATP:D-ribose-5-phosphate pyrophosphotransferase | ATP + ribose-5-phosphate <=> AMP + PRPP | cytosol | 2.7.6.1 | peg.2474 | -
5-Phosphoribosylamine:pyrophosphate phosphoribosyltransferase | H2O + L-Glutamine + PRPP => PPi + L-Glutamate + 5-Phosphoribosylamine | cytosol | 2.4.2.14 | peg.2758 | -
5-Phospho-D-ribosylamine:glycine ligase (ADP-forming) | ATP + Glycine + 5-Phosphoribosylamine => ADP + Phosphate + H+ + GAR | cytosol | 6.3.4.13 | peg.2755 | -
1-(5-Phospho-D-ribosyl)-5-amino-4-imidazolecarboxylate carboxy-lyase | H+ + 5'-Phosphoribosyl-4-carboxy-5-aminoimidazole => CO2 + AIR | cytosol | 4.1.1.21 | peg.2757 | -